One subsystem of reduced_model_S2 (LewisLabUCSD/iCHO3K), a genome-scale metabolic model of an organism or community that the file does not name: 1377 reactions and 130 genes (part 1 of 7).

reaction | equation | compartment | EC | gene rule | PMID
3-hydroxyacyl-CoA dehydratase (n-C10:0) | (s)-3-hydroxydecanoyl-coa ⇌ h2o + trans-dec-2-enoyl-coa | mitochondrion | - | Ehhadh or Echs1 | -
Trans-Dec-2-Enoyl Coenzyme A Reductase | NADP+ + decanoyl-coa (n-c10:0coa) ⇌ H+ + NADPH + trans-dec-2-enoyl-coa | mitochondrion | - | Pecr or Mecr | -
3-hydroxyacyl-CoA dehydratase (n-3,C10:2) | h2o + 2-trans-7-cis-decadienoyl-coa ⇌ (S)-3-hydroxy-(7Z)-decanoyl-CoA | mitochondrion | - | Hadha | -
3-hydroxyacyl-CoA dehydrogenase (n-3,C10:2) | NAD+ + (S)-3-hydroxy-(7Z)-decanoyl-CoA → H+ + NADH + (S)-3-oxo-(7Z)-decanoyl-CoA | mitochondrion | - | Hadha | -
acetyl-CoA C-acyltransferase (n-3,C10:2) | CoA + (S)-3-oxo-(7Z)-decanoyl-CoA → acetyl-coa + 5-octenoyl coenzyme a | mitochondrion | - | Acaa2 or Hadhb | -
acetyl-CoA C-acyltransferase (n-7,C14:1) | CoA + 3-oxomyrist-7-enoyl coenzyme a ⇌ acetyl-coa + (5z)-dodecenoyl-coa | mitochondrion | - | Acaa2 or Hadhb | -
acetyl-CoA C-acyltransferase (n-9,C18:1) | CoA + 3-ketopalmitoleoyl-CoA ⇌ acetyl-coa + cis-7-tetradecenoyl-CoA | mitochondrion | - | Acaa2 or Hadhb | -
Acetyl Coenzyme A C-Acyltransferase | acetyl-coa + 4z,7z,10z-hexadecatrienoyl coenzyme a ⇌ CoA + 3-oxo-(6Z,9Z,12Z,15Z)-ocatadecatetraenoyl-CoA | mitochondrion | - | Acaa2 | -
acetyl-CoA C-acyltransferase (n-6,C18:3) | CoA + 3-oxo-(6Z,9Z,12Z,15Z)-ocatadecatetraenoyl-CoA → acetyl-coa + 4z,7z,10z-hexadecatrienoyl coenzyme a | mitochondrion | - | Acaa2 or Hadhb or Acaa2 | -
acyl-CoA dehydrogenase (n-6,C16:3) | FAD + 4z,7z,10z-hexadecatrienoyl coenzyme a → FADH2 + (2Z,4Z,7Z,10Z)-hexadecatetraenoyl-CoA | mitochondrion | - | Acadl or Acadvl or Acad9 | -
2,4 Dienoyl-CoA reductase (n-6,C16:3) | H+ + NADPH + (2Z,4Z,7Z,10Z)-hexadecatetraenoyl-CoA ⇌ NADP+ + 3z,7z,10z-hexadecatrienoyl coenzyme a | mitochondrion | - | Decr1 | -
Dodecenoyl-CoA isomerase (n-6,C16:3) | trans,cis,cis-2,7,10-hexadecatrienoyl-coa ⇌ 3z,7z,10z-hexadecatrienoyl coenzyme a | mitochondrion | - | Eci2 or Eci1 | -
2, 4-Dienoyl Coenzyme A Reductase (NADPH) | H+ + NADPH + (2E,4Z,7Z,10Z)-hexadecatetraenoyl-CoA ⇌ NADP+ + 3z,7z,10z-hexadecatrienoyl coenzyme a | mitochondrion | - | Decr1 or Decr2 | -
Fatty Acid Beta Oxidation (C16:4->C16:3), Mitochondrial | H+ + NADPH + (2Z,4Z,7Z,10Z)-hexadecatetraenoyl-CoA → NADP+ + 3,7,10-hexadecatrienoyl coenzyme a | mitochondrion | - | Decr1 | -
Isomerization (C16:3), Mitochondrial | 3,7,10-hexadecatrienoyl coenzyme a → 2,7,10-hexadecatrienoyl coenzyme a | mitochondrion | - | Eci1 | -
Fatty Acid Beta Oxidation (C16:3->C14:2), Mitochondrial | h2o + CoA + NAD+ + 2,7,10-hexadecatrienoyl coenzyme a → acetyl-coa + H+ + NADH + cis,cis-myristo-5,8-dienoyl coenzyme a | mitochondrion | - | Hadha and Hadhb | -
Acetyl Coenzyme A C-Acyltransferase | CoA + 3-oxo-cis-8-tetradecenoyl coenzyme a ⇌ acetyl-coa + cis-6-dodecenoyl coenzyme a | mitochondrion | - | Acaa2 or Hadhb or Scp2 | -
Acyl Coenzyme A Oxidase | o2 + cis-6-dodecenoyl coenzyme a → hydrogen peroxide + (2-trans,6-cis)-dodeca-2,6-dienoyl-CoA | mitochondrion | - | Acox1 | -
Dodecenoyl-CoA isomerase (n-6,C14:2) | (2-trans,6-cis)-dodeca-2,6-dienoyl-CoA ⇌ cis,cis-3,6-dodecadienoyl coenzyme a | mitochondrion | - | Eci2 or Eci1 | -
Isomerization (C12:2), Mitochondrial | cis,cis-3,6-dodecadienoyl coenzyme a → 2,6-dodecadienoyl coenzyme a | mitochondrion | - | Eci1 | -
Fatty Acid Beta Oxidation (C12:2->C10:1), Mitochondrial | h2o + CoA + NAD+ + 2,6-dodecadienoyl coenzyme a → acetyl-coa + H+ + NADH + 4-cis-decenoyl-coa (c10:1 fatty acyl-coa, derived from c18:2) | mitochondrion | - | (Echs1 or Hadh) and Hadha and (Acaa2 or Hadhb) | -
Acetyl Coenzyme A C-Acyltransferase | CoA + 3-oxo-4(r),8-dimethyl-nonanoyl-coa ⇌ acetyl-coa + 2(r),6-dimethyl-heptanoyl coenzyme a | mitochondrion | - | Acaa2 or Hadhb or Scp2 | -
Alpha-Methylacyl Coenzyme A Racemase | 2(s),6-dimethyl-heptanoyl coenzyme a ⇌ 2(r),6-dimethyl-heptanoyl coenzyme a | mitochondrion | - | LOC100758278 | -
Acetyl Coenzyme A C-Acyltransferase | CoA + 3-oxo-4-methyl-pentanoyl coenzyme a ⇌ acetyl-coa + isobutyryl-coa | mitochondrion | - | Acaa2 or Hadhb or Scp2 | -
Beta oxidation of fatty acid | h2o + CoA + NAD+ + NADPH + FAD + 4-cis-decenoyl-coa (c10:1 fatty acyl-coa, derived from c18:2) → acetyl-coa + NADH + NADP+ + FADH2 + octanoyl-coa (n-c8:0coa) | mitochondrion | - | Acadm or Acadl or (Acadvl and Hadha and Hadhb and Decr1 and Eci1) or LOC100773350 or Eci2 | -
Trans-2-enoyl-CoA reductase (NADPH) (C8:0) | H+ + NADPH + (2e)-octenoyl coenzyme a ⇌ NADP+ + octanoyl-coa (n-c8:0coa) | mitochondrion | 1.3.1.38, 1.3.1.8 | Mecr | -
mitochondrial acyl-CoA thioesterase (C8:0) | h2o + octanoyl-coa (n-c8:0coa) → CoA + H+ + octanoate (n-c8:0) | mitochondrion | - | Acot7 or Them4 or Acot13 | -
fatty-acid--CoA ligase (n-C8:0), mitochondrial | CoA + atp c10h12n5o13p3 + octanoate (n-c8:0) → amp c10h12n5o7p + diphosphate + octanoyl-coa (n-c8:0coa) | mitochondrion | - | LOC100767739 or LOC100767354 or Acsm3 or Acsf2 | -
Fatty Acid Beta Oxidation (C8->C6), Mitochondrial | h2o + CoA + NAD+ + FAD + octanoyl-coa (n-c8:0coa) → acetyl-coa + H+ + NADH + FADH2 + hexanoyl-coa (n-c6:0coa) | mitochondrion | - | Acadm and Echs1 and Hadh and Acaa2 | -
Transport of Hexanoyl Coenzyme A (N-C6:0CoA) from Mitochondria into Cytosol | hexanoyl-coa (n-c6:0coa) [mitochondrion] → hexanoyl coenzyme a (n-c6:0coenzyme a) [cytosol] | several | - | Dbi | -
Production of Hexanoylcarnitine | hexanoyl coenzyme a (n-c6:0coenzyme a) + l-carnitine ⇌ CoA + hexanoyl carnitine | cytosol | - | Cpt1a or Cpt1b or Cpt1c | -
acyl-CoA dehydrogenase (n-C6:0) | FAD + hexanoyl-coa (n-c6:0coa) → FADH2 + trans-hex-2-enoyl-coa | mitochondrion | - | Acads or Acadm or Acadsb or Acadl | -
3-hydroxyacyl-CoA dehydratase (n-C6:0) | h2o + trans-hex-2-enoyl-coa ⇌ (S)-3-Hydroxyhexanoyl-CoA | mitochondrion | - | Hadha | -
3-hydroxyacyl-CoA dehydrogenase (n-C6:0) | NAD+ + (S)-3-Hydroxyhexanoyl-CoA → H+ + NADH + 3-oxohexanoyl-coa | mitochondrion | - | Hadha or Ehhadh or Hadh or Hsd17b10 or Hadhb | -
acetyl-CoA C-acyltransferase (n-C6:0) | CoA + 3-oxohexanoyl-coa → acetyl-coa + butanoyl-coa | mitochondrion | - | Acaa2 or Hadhb or Scp2 | -
Dodecenoyl-CoA isomerase (n-3,C8:1) | trans-hex-2-enoyl-coa ⇌ 3-hexenoyl coenzyme a | mitochondrion | - | Eci2 or Eci1 | -
Beta oxidation of fatty acid | h2o + CoA + NAD+ + 3-hexenoyl coenzyme a → acetyl-coa + H+ + NADH + butanoyl-coa | mitochondrion | - | (Eci1 or LOC100773350 or Eci2) and Hadha and Hadhb | -
Trans-Hex-2-Enoyl Coenzyme A Reductase | H+ + NADPH + trans-hex-2-enoyl-coa ⇌ NADP+ + hexanoyl-coa (n-c6:0coa) | mitochondrion | - | Pecr or Mecr | -
acyl-CoA dehydrogenase (n-C8:0) | FAD + octanoyl-coa (n-c8:0coa) → FADH2 + (2e)-octenoyl coenzyme a | mitochondrion | - | Acadm or Acadl | -
Trans-Oct-2-Enoyl Coenzyme A Reductase | NADP+ + octanoyl-coa (n-c8:0coa) ⇌ H+ + NADPH + (2e)-octenoyl coenzyme a | mitochondrion | - | Pecr or Mecr | -
3-hydroxyacyl-CoA dehydratase (n-C8:0) | h2o + (2e)-octenoyl coenzyme a ⇌ (s)-3-hydroxyoctanoyl-coa | mitochondrion | - | Hadha | -
3-hydroxyacyl-CoA dehydrogenase (n-C8:0) | NAD+ + (s)-3-hydroxyoctanoyl-coa → H+ + NADH + 3-oxo-octanoyl coenzyme a | mitochondrion | - | Hadha or Ehhadh or Hadh or Hsd17b10 or Hadhb | -
acetyl-CoA C-acyltransferase (n-C8:0) | CoA + 3-oxo-octanoyl coenzyme a → acetyl-coa + hexanoyl-coa (n-c6:0coa) | mitochondrion | - | Acaa2 or Hadhb or Scp2 | -
acyl-CoA dehydrogenase (n-6,C10:1) | FAD + 4-cis-decenoyl-coa (c10:1 fatty acyl-coa, derived from c18:2) → FADH2 + 2-trans-4-cis-decadienoyl-coa | mitochondrion | - | Acadl or Acadvl or Acad9 | -
2,4 Dienoyl-CoA reductase (n-6,C10:1) | H+ + NADPH + 2-trans-4-cis-decadienoyl-coa ⇌ NADP+ + trans-3-decenoyl-CoA | mitochondrion | - | Decr1 | -
Beta oxidation fatty acid | h2o + CoA + NAD+ + trans-3-decenoyl-CoA → acetyl-coa + H+ + NADH + octanoyl-coa (n-c8:0coa) | mitochondrion | - | (Eci1 or LOC100773350 or Eci2) and Hadha and Hadhb | -
2, 4-Dienoyl Coenzyme A Reductase (NADPH) | H+ + NADH + 2-trans-4-cis-decadienoyl-coa → NAD+ + trans-3-decenoyl-CoA | mitochondrion | - | Decr1 or Decr2 | -
Dodecenoyl Coenzyme A Isomerase | 2 H+ + FAD + cis,cis-3,6-dodecadienoyl coenzyme a → FADH2 + (2-trans,6-cis)-dodeca-2,6-dienoyl-CoA | mitochondrion | - | Ech1 or Eci1 or Eci2 | -
3-hydroxyacyl-CoA dehydratase (n-6,C12:2) | h2o + (2-trans,6-cis)-dodeca-2,6-dienoyl-CoA ⇌ (3s)-3-hydroxydodec-cis-6-enoyl-coa | mitochondrion | - | Hadha | -
3-hydroxyacyl-CoA dehydrogenase (n-6,C12:1) | NAD+ + (3s)-3-hydroxydodec-cis-6-enoyl-coa → H+ + NADH + 3-oxolaur-6-cis-enoyl-coa | mitochondrion | - | Hadha or Hadh | -
acetyl-CoA C-acyltransferase (n-6,C12:1) | CoA + 3-oxolaur-6-cis-enoyl-coa → acetyl-coa + trans4decenoyl coenzyme a | mitochondrion | - | Acaa2 or Hadhb | -
acyl-CoA dehydrogenase (n-6,C10:1) | FAD + trans4decenoyl coenzyme a → FADH2 + cis2trans4decadienoyl coenzyme a | mitochondrion | - | Acadm or Acadl or Acadvl or Acad9 | -
3-hydroxyacyl-CoA dehydrogenase (n-6,C10:1) | H+ + NADH + cis2trans4decadienoyl coenzyme a → NAD+ + trans-3-decenoyl-CoA | mitochondrion | - | Hadha or Hadh | -
acetyl-CoA C-acyltransferase (n-6,C12:1) | CoA + 3-oxolaur-6-cis-enoyl-coa → acetyl-coa + 4-cis-decenoyl-coa (c10:1 fatty acyl-coa, derived from c18:2) | mitochondrion | - | Acaa2 or Hadhb | -
Fatty Acid Beta Oxidation (C14:2->C12:2), Mitochondrial | h2o + CoA + NAD+ + FAD + cis,cis-myristo-5,8-dienoyl coenzyme a → acetyl-coa + H+ + NADH + FADH2 + cis,cis-3,6-dodecadienoyl coenzyme a | mitochondrion | - | Acadvl and Hadha and Hadhb | -
acyl-CoA dehydrogenase (n-6,C14:2) | FAD + cis,cis-myristo-5,8-dienoyl coenzyme a → FADH2 + trans-2-cis,cis-5,8-tetradecatrienoyl coenzyme a | mitochondrion | - | Acadm or Acadl | -
3-hydroxyacyl-CoA dehydratase (n-6,C14:2) | h2o + trans-2-cis,cis-5,8-tetradecatrienoyl coenzyme a ⇌ 3(s)-hydroxy-5z,8z-tetradecadienoyl coenzyme a | mitochondrion | - | Hadha | -
3-hydroxyacyl-CoA dehydrogenase (n-6,C14:2) | NAD+ + 3(s)-hydroxy-5z,8z-tetradecadienoyl coenzyme a → H+ + NADH + 3-oxo-cis,cis-5,8-tetradecadienoyl-coa | mitochondrion | - | Hadha | -
acetyl-CoA C-acyltransferase (n-6,C14:2) | CoA + 3-oxo-cis,cis-5,8-tetradecadienoyl-coa → acetyl-coa + cis,cis-3,6-dodecadienoyl coenzyme a | mitochondrion | - | Acaa2 or Hadhb | -
Dodecenoyl Coenzyme A Isomerase | trans-2-cis,cis-5,8-tetradecatrienoyl coenzyme a ⇌ (3e,5z,8z)-tetradecatrienoyl coenzyme a | mitochondrion | - | Eci1 or Eci2 or Ehhadh | -
RE3000M | (3e,5z,8z)-tetradecatrienoyl coenzyme a ⇌ trans-2-cis,cis-4,8-tetradecatrienoyl coenzyme a | mitochondrion | - | Ech1 | -
2,4-Dienoyl Coenzyme A Reductase (NADPH) | H+ + NADPH + trans-2-cis,cis-4,8-tetradecatrienoyl coenzyme a ⇌ NADP+ + trans-3-cis-8-tetradecadienoyl coenzyme a | mitochondrion | - | Decr1 | -
Dodecenoyl Coenzyme A Isomerase | trans-2-cis-8-tetradecadienoyl coenzyme a ⇌ trans-3-cis-8-tetradecadienoyl coenzyme a | mitochondrion | - | Eci1 or Eci2 or Ehhadh | -
Medium-Chain Acyl Coenzyme A Dehydrogenase | o2 + 4z,7z,10z-hexadecatrienoyl coenzyme a → hydrogen peroxide + (2E,4Z,7Z,10Z)-hexadecatetraenoyl-CoA | mitochondrion | - | Acadvl or Acadl or Acadm or Acad9 | -
acetyl-CoA C-acyltransferase (n-3,C18:4) | CoA + 3-oxo-(6Z,9Z,12Z,15Z)-ocatadecatetraenoyl-CoA → acetyl-coa + (4Z,7Z,10Z,13Z)-hexadecatetraenoyl-CoA | mitochondrion | - | Acaa2 or Hadhb | -
acyl-CoA dehydrogenase (n-3,C16:4) | FAD + (4Z,7Z,10Z,13Z)-hexadecatetraenoyl-CoA → FADH2 + (2Z,4Z,7Z,10Z,13Z)-hexadecapentenoyl-CoA | mitochondrion | - | Acadl or Acadvl or Acad9 | -
2,4 Dienoyl-CoA reductase (n-3,C16:4) | H+ + NADPH + (2Z,4Z,7Z,10Z,13Z)-hexadecapentenoyl-CoA ⇌ NADP+ + (3Z,7Z,10Z,13Z)-hexadecatetraenoyl-CoA | mitochondrion | - | Decr1 | -
Dodecenoyl-CoA isomerase (n-3,C16:4) | 2,7,10,13-hexadecatetraenoyl coenzyme a ⇌ (3Z,7Z,10Z,13Z)-hexadecatetraenoyl-CoA | mitochondrion | - | Eci2 or Eci1 | -
acyl-CoA dehydrogenase (n-7,C14:1) | FAD + cis-7-tetradecenoyl-CoA ⇌ FADH2 + trans,cis-myristo-2,7-dienoyl coenzyme a | mitochondrion | - | Acadm or Acadl or Acadvl or Acad9 | -
3-hydroxyacyl-CoA dehydratase (n-7,C14:1) | h2o + trans,cis-myristo-2,7-dienoyl coenzyme a ⇌ (S)-3-hydroxy-(7Z)-tetradecenoyl-CoA | mitochondrion | - | Hadha | -
3-hydroxyacyl-CoA dehydrogenase (n-7,C14:1) | NAD+ + (S)-3-hydroxy-(7Z)-tetradecenoyl-CoA ⇌ H+ + NADH + 3-oxomyrist-7-enoyl coenzyme a | mitochondrion | - | Hsd17b10 or Hadha or Hadh | -
Transport of 3-Hydroxytetradecenoyl Coenzyme A from Mitochondria into Cytosol | (S)-3-hydroxy-(7Z)-tetradecenoyl-CoA [mitochondrion] ⇌ (S)-3-hydroxy-(7Z)-tetradecenoyl-CoA [cytosol] | several | - | Dbi | -
Production of 3-Hydroxytetradecenoyl Carnitine | l-carnitine + (S)-3-hydroxy-(7Z)-tetradecenoyl-CoA ⇌ CoA + 3-hydroxy tetradecenoyl-7-carnitine | cytosol | - | Cpt1a or Cpt1b or Cpt1c | -
Excretion of 3-Hydroxy Tetradecenoyl-7-Carnitine | 3-hydroxy tetradecenoyl-7-carnitine [cytosol] → 3-hydroxy tetradecenoyl-7-carnitine [extracellular space] | several | - | LOC100755796 | -
Beta oxidation fatty acid | h2o + CoA + NAD+ + FAD + cis-7-tetradecenoyl-CoA → acetyl-coa + H+ + NADH + FADH2 + (5e)c12:1 fatty acyl-coa, derived from c18:1 | mitochondrion | - | Acadl and Hadha and Hadhb | -
Beta oxidation fatty acid | h2o + CoA + NAD+ + FAD + (5e)c12:1 fatty acyl-coa, derived from c18:1 → acetyl-coa + H+ + NADH + FADH2 + trans-3-decenoyl-CoA | mitochondrion | - | (Acadm or Acadl or Acadvl) and Hadha and Hadhb | -
acyl-CoA dehydrogenase (n-5,C12:1) | FADH2 + (5z)-dodecenoyl-coa ⇌ FAD + trans,cis-dodeca-2,5-dienoyl coenzyme a | mitochondrion | - | Acadl or Acadvl or Acad9 | -
RE2915M | FADH2 + trans,cis-dodeca-2,5-dienoyl coenzyme a ⇌ FAD + (5z)-dodecenoyl-coa | mitochondrion | - | Acadm or Acadl or Acadsb or Acad11 | -
Fatty Acid Beta Oxidation (C12:1->C10:1), Mitochondrial | h2o + CoA + NAD+ + FAD + (5z)-dodecenoyl-coa → acetyl-coa + H+ + NADH + FADH2 + trans-3-decenoyl-CoA | mitochondrion | - | Acadm and Echs1 and Hadh and Acaa2 | -
Dodecenoyl Coenzyme A Isomerase | trans-dodec-2-enoyl-coa ⇌ (5z)-dodecenoyl-coa | mitochondrion | - | Ech1 or Eci1 or Eci2 | -
acyl-CoA dehydrogenase (n-3,C8:1) | FAD + 5-octenoyl coenzyme a → FADH2 + (2e,5z)-octadienoyl-coa | mitochondrion | - | Acads or Acadm or Acadsb or Acadl | -
3-hydroxyacyl-CoA dehydratase (n-3,C8:1) | h2o + (2e,5z)-octadienoyl-coa ⇌ 3(S)-hydroxy-(5Z)-Octenoyl-CoA | mitochondrion | - | Hadha | -
3-hydroxyacyl-CoA dehydrogenase (n-3,C8:1) | NAD+ + 3(S)-hydroxy-(5Z)-Octenoyl-CoA → H+ + NADH + 3-oxo-(5Z)-Octenoyl-CoA | mitochondrion | - | Hadha | -
acetyl-CoA C-acyltransferase (n-3,C8:1) | CoA + 3-oxo-(5Z)-Octenoyl-CoA → acetyl-coa + 3-hexenoyl coenzyme a | mitochondrion | - | Acaa2 or Hadhb | -
Fatty Acid Beta Oxidation (C8:1->C6:1), Mitochondrial | h2o + CoA + NAD+ + FAD + 5-octenoyl coenzyme a → acetyl-coa + H+ + NADH + FADH2 + 3-hexenoyl coenzyme a | mitochondrion | - | Acadm and Echs1 and Hadh and Acaa2 | -
3-hydroxyacyl-CoA dehydratase (n-3,C12:3) | h2o + (2e,6z,9z)-dodecatrienoyl-coa ⇌ (S)-3-hydroxy-(6Z,9Z)-dodecadienoyl-CoA | mitochondrion | - | Hadha | -
3-hydroxyacyl-CoA dehydrogenase (n-3,C12:3) | NAD+ + (S)-3-hydroxy-(6Z,9Z)-dodecadienoyl-CoA → H+ + NADH + (S)-3-hydroxy-(6Z,9Z)-dodecadienoyl-CoA | mitochondrion | - | Hadha | -
acetyl-CoA C-acyltransferase (n-3,C12:3) | CoA + (S)-3-hydroxy-(6Z,9Z)-dodecadienoyl-CoA → acetyl-coa + (4z,7z)-decadienoyl-coa | mitochondrion | - | Acaa2 or Hadhb | -
acyl-CoA dehydrogenase (n-3,C10:2) | FAD + (4z,7z)-decadienoyl-coa → FADH2 + 2-trans-4-cis-7-cis-decatrienoyl-coa | mitochondrion | - | Acadl or Acadvl or Acad9 | -
2,4 Dienoyl-CoA reductase (n-3,C10:2) | H+ + NADPH + 2-trans-4-cis-7-cis-decatrienoyl-coa ⇌ NADP+ + (3z,7z)-decadienoyl-coa | mitochondrion | - | Decr1 | -
Dodecenoyl-CoA isomerase (n-3,C10:2) | 2-trans-7-cis-decadienoyl-coa ⇌ (3z,7z)-decadienoyl-coa | mitochondrion | - | Eci2 or Eci1 | -
3-hydroxyacyl-CoA dehydratase (n-3,C18:4) | h2o + (2Z,6Z,9Z,12Z,15Z)-octadecapentenoyl-CoA ⇌ (S)-3-hydroxy-(6Z,9Z,12Z,15Z)-ocatadecatetraenoyl-CoA | peroxisome | - | Hsd17b4 or Ehhadh | -
3-hydroxyacyl-CoA dehydratase (n-6,C18:3) | h2o + (2Z,6Z,9Z,12Z)-octadecatetraenoyl-CoA ⇌ (S)-3-hydroxy-(6Z,9Z,12Z,15Z)-ocatadecatetraenoyl-CoA | peroxisome | - | Hsd17b4 or Ehhadh | -
3-hydroxyacyl-CoA dehydrogenase (n-6,C18:3) | NAD+ + (S)-3-hydroxy-(6Z,9Z,12Z,15Z)-ocatadecatetraenoyl-CoA → H+ + NADH + 3-oxo-(6Z,9Z,12Z,15Z)-ocatadecatetraenoyl-CoA | peroxisome | - | Hsd17b4 or Ehhadh | -
acetyl-CoA C-acyltransferase (n-3,C18:4) | CoA + 3-oxo-(6Z,9Z,12Z,15Z)-ocatadecatetraenoyl-CoA → acetyl-coa + (4Z,7Z,10Z,13Z)-hexadecatetraenoyl-CoA | peroxisome | - | LOC100754813 or LOC100753943 | -
acyl-CoA oxidase (n-3,C16:4) | o2 + (4Z,7Z,10Z,13Z)-hexadecatetraenoyl-CoA → hydrogen peroxide + (2Z,4Z,7Z,10Z,13Z)-hexadecapentenoyl-CoA | peroxisome | - | Acox1 | -
2,4 Dienoyl-CoA reductase (n-3,C16:4) | H+ + NADPH + (2Z,4Z,7Z,10Z,13Z)-hexadecapentenoyl-CoA ⇌ NADP+ + (3Z,7Z,10Z,13Z)-hexadecatetraenoyl-CoA | peroxisome | - | Decr2 or Pecr | -
Dodecenoyl-CoA isomerase (n-3,C16:4) | (2Z,7Z,10Z,13Z)-hexadecatetraenoyl-CoA ⇌ (3Z,7Z,10Z,13Z)-hexadecatetraenoyl-CoA | peroxisome | - | Eci2 or Ehhadh | -
Isomerization (C16:4), Peroxisomal | (3Z,7Z,10Z,13Z)-hexadecatetraenoyl-CoA → (2Z,7Z,10Z,13Z)-hexadecatetraenoyl-CoA | peroxisome | - | Ehhadh or Eci2 | -
3-hydroxyacyl-CoA dehydratase (n-3,C16:3) | h2o + (2Z,7Z,10Z,13Z)-hexadecatetraenoyl-CoA ⇌ (S)-3-hydroxy-(7Z,10Z,13Z)-hexadecatrienoyl-CoA | peroxisome | - | Hsd17b4 or Ehhadh | -
3-hydroxyacyl-CoA dehydrogenase (n-3,C16:3) | NAD+ + (S)-3-hydroxy-(7Z,10Z,13Z)-hexadecatrienoyl-CoA → H+ + NADH + 3-oxo-(7Z,10Z,13Z)-hexadecatrienoyl-CoA | peroxisome | - | Hsd17b4 or Ehhadh | -
acetyl-CoA C-acyltransferase (n-3,C16:3) | CoA + 3-oxo-(7Z,10Z,13Z)-hexadecatrienoyl-CoA → acetyl-coa + cis,cis,cis-5,8,11-tetradecatrienoyl-coa | peroxisome | - | LOC100754813 or LOC100753943 | -
acyl-CoA oxidase (n-3,C14:3) | o2 + cis,cis,cis-5,8,11-tetradecatrienoyl-coa → hydrogen peroxide + (2Z,5Z,8Z,11Z)-tetradecatetraenoyl-CoA | peroxisome | - | Acox1 | -
3-hydroxyacyl-CoA dehydratase (n-3,C14:3) | h2o + (2Z,5Z,8Z,11Z)-tetradecatetraenoyl-CoA ⇌ (S)-3-hydroxy-(5Z,8Z,11Z)-tetradecatrienoyl-CoA | peroxisome | - | Hsd17b4 or Ehhadh | -
3-hydroxyacyl-CoA dehydrogenase (n-3,C14:3) | NAD+ + (S)-3-hydroxy-(5Z,8Z,11Z)-tetradecatrienoyl-CoA → H+ + NADH + 3-oxo-(5Z,8Z,11Z)-tetradecatrienoyl-CoA | peroxisome | - | Hsd17b4 or Ehhadh | -
acetyl-CoA C-acyltransferase (n-3,C14:3) | CoA + 3-oxo-(5Z,8Z,11Z)-tetradecatrienoyl-CoA → acetyl-coa + cis,cis,cis-3,6,9-dodecatrienoyl-coa | peroxisome | - | LOC100754813 or LOC100753943 | -
Dodecenoyl-CoA isomerase (n-3,C12:3) | (2e,6z,9z)-dodecatrienoyl-coa ⇌ cis,cis,cis-3,6,9-dodecatrienoyl-coa | peroxisome | - | Eci2 or Ehhadh | -
Beta oxidation of fatty acid | h2o + CoA + NAD+ + cis,cis,cis-3,6,9-dodecatrienoyl-coa → H+ + acetyl-coa + NADH + (4z,7z)-decadienoyl-coa | peroxisome | - | Hsd17b4 or (Ehhadh and Scp2) or LOC100753943 or LOC100754813 | -
carnitine O-acetyltransferase, reverse direction, peroxisomal | acetyl-coa + l-carnitine ⇌ CoA + o acetylcarnitine c9h17no4 | peroxisome | 2.3.1.7 | Crat | -
Acetyl Coenzyme A C-Acyltransferase | CoA + 3-ketopalmitoleoyl-CoA ⇌ acetyl-coa + cis-7-tetradecenoyl-CoA | peroxisome | - | LOC100754813 or Scp2 | -
Acetyl Coenzyme A C-Acyltransferase | CoA + 3-oxomyrist-7-enoyl coenzyme a ⇌ acetyl-coa + (5z)-dodecenoyl-coa | peroxisome | - | LOC100754813 or Scp2 | -
Acetyl Coenzyme A C-Acyltransferase | 2 H+ + CoA + (6Z,9Z,12Z,15Z,18Z)-3-oxotetracosapentaenoyl-CoA(4-) ⇌ acetyl-coa + adrenyl coenzyme a | peroxisome | - | LOC100754813 or Scp2 | -
fatty acyl-CoA desaturase (n-C22:4CoA -> n-C22:5CoA) | o2 + H+ + NADH + adrenyl coenzyme a → 2 h2o + NAD+ + docosa-4,7,10,13,16-pentaenoyl coenzyme a | peroxisome | - | Fads2 or Fads3 | -
acyl-CoA oxidase (n-3,C22:5) | o2 + docosa-4,7,10,13,16-pentaenoyl coenzyme a → hydrogen peroxide + (2Z,4Z,7Z,10Z,13Z,16Z)-docosahexaenoyl-CoA | peroxisome | - | Acox1 | -
2,4 Dienoyl-CoA reductase (n-3,C22:5) | H+ + NADPH + (2Z,4Z,7Z,10Z,13Z,16Z)-docosahexaenoyl-CoA ⇌ NADP+ + (3Z,7Z,10Z,13Z,16Z)-docosapentaenoyl-CoA | peroxisome | - | Decr2 or Pecr | -
Dodecenoyl-CoA isomerase (n-3,C22:5) | 2e,7z,10z,13z,16z-docosapentaenoyl-coa ⇌ (3Z,7Z,10Z,13Z,16Z)-docosapentaenoyl-CoA | peroxisome | - | Eci2 or Ehhadh | -
peroxisomal acyl-CoA thioesterase (C22:4) | h2o + adrenyl coenzyme a → H+ + CoA + adrenic acid; 7z,10z,13z,16z-docosatetraenoic acid | peroxisome | 3.1.2.- | LOC100761464 or LOC100773433 or Acot11 or Acot13 or Acot9 or Yod1 or Acot6 or LOC100774836 | -
fatty-acid--CoA ligase (n-C22:4) | CoA + atp c10h12n5o13p3 + adrenic acid; 7z,10z,13z,16z-docosatetraenoic acid → diphosphate + adrenyl coenzyme a + amp c10h12n5o7p | peroxisome | - | Acsl1 or Acsl3 or Slc27a2 or Slc27a2 or Acsl4 or Acsl6 or LOC100772169 or Acsbg2 or Acsl5 or LOC100773414 | -
Dodecenoyl Coenzyme A Isomerase | trans-dodec-2-enoyl-coa ⇌ (5z)-dodecenoyl-coa | peroxisome | - | Ehhadh or Eci1 or Eci2 | -
RE2914X | FAD + cis-7-tetradecenoyl-CoA ⇌ FADH2 + trans,cis-myristo-2,7-dienoyl coenzyme a | peroxisome | - | Acox1 or Acox3 | -
Enoyl Coenzyme A Hydratase | h2o + trans,cis-myristo-2,7-dienoyl coenzyme a ⇌ (S)-3-hydroxy-(7Z)-tetradecenoyl-CoA | peroxisome | - | Ehhadh | -
3-Hydroxyacyl Coenzyme A Dehydrogenase | NAD+ + (S)-3-hydroxy-(7Z)-tetradecenoyl-CoA ⇌ H+ + NADH + 3-oxomyrist-7-enoyl coenzyme a | peroxisome | - | Hsd17b4 or Ehhadh | -
acyl-CoA oxidase (n-3,C10:2) | o2 + (4z,7z)-decadienoyl-coa → hydrogen peroxide + 2-trans-4-cis-7-cis-decatrienoyl-coa | peroxisome | - | Acox1 | -
2,4 Dienoyl-CoA reductase (n-3,C10:2) | H+ + NADPH + 2-trans-4-cis-7-cis-decatrienoyl-coa ⇌ NADP+ + (3z,7z)-decadienoyl-coa | peroxisome | - | Decr2 or Pecr | -
Dodecenoyl-CoA isomerase (n-3,C10:2) | 2-trans-7-cis-decadienoyl-coa ⇌ (3z,7z)-decadienoyl-coa | peroxisome | - | Eci2 or Ehhadh | -
Isomerization (C10:2), Peroxisomal | (3z,7z)-decadienoyl-coa ⇌ 2-trans-7-cis-decadienoyl-coa | peroxisome | - | Ehhadh or Eci2 | -
3-hydroxyacyl-CoA dehydratase (n-3,C10:2) | h2o + 2-trans-7-cis-decadienoyl-coa ⇌ (S)-3-hydroxy-(7Z)-decanoyl-CoA | peroxisome | - | Hsd17b4 or Ehhadh | -
3-hydroxyacyl-CoA dehydrogenase (n-3,C10:2) | NAD+ + (S)-3-hydroxy-(7Z)-decanoyl-CoA → H+ + NADH + (S)-3-oxo-(7Z)-decanoyl-CoA | peroxisome | - | Hsd17b4 or Ehhadh | -
acetyl-CoA C-acyltransferase (n-3,C10:2) | CoA + (S)-3-oxo-(7Z)-decanoyl-CoA → acetyl-coa + 5-octenoyl coenzyme a | peroxisome | - | LOC100754813 or LOC100753943 | -
acyl-CoA oxidase (n-3,C8:1) | o2 + 5-octenoyl coenzyme a → hydrogen peroxide + (2e,5z)-octadienoyl-coa | peroxisome | - | Acox1 | -
3-hydroxyacyl-CoA dehydratase (n-3,C8:1) | h2o + (2e,5z)-octadienoyl-coa ⇌ 3(S)-hydroxy-(5Z)-Octenoyl-CoA | peroxisome | - | Hsd17b4 or Ehhadh | -
3-hydroxyacyl-CoA dehydrogenase (n-3,C8:1) | NAD+ + 3(S)-hydroxy-(5Z)-Octenoyl-CoA → H+ + NADH + 3-oxo-(5Z)-Octenoyl-CoA | peroxisome | - | Hsd17b4 or Ehhadh | -
acetyl-CoA C-acyltransferase (n-3,C8:1) | CoA + 3-oxo-(5Z)-Octenoyl-CoA → acetyl-coa + 3-hexenoyl coenzyme a | peroxisome | - | LOC100754813 or LOC100753943 | -
Dodecenoyl-CoA isomerase (n-3,C8:1) | trans-hex-2-enoyl-coa ⇌ 3-hexenoyl coenzyme a | peroxisome | - | Eci2 or Ehhadh | -
Isomerization (C6:1), Peroxisomal | 3-hexenoyl coenzyme a ⇌ trans-hex-2-enoyl-coa | peroxisome | - | Ehhadh or Eci2 | -
3-hydroxyacyl-CoA dehydratase (n-C6:0) | h2o + trans-hex-2-enoyl-coa ⇌ (S)-3-Hydroxyhexanoyl-CoA | peroxisome | - | Hsd17b4 or Ehhadh | -
3-hydroxyacyl-CoA dehydrogenase (n-C6:0) | NAD+ + (S)-3-Hydroxyhexanoyl-CoA → H+ + NADH + 3-oxohexanoyl-coa | peroxisome | - | Hsd17b4 or Ehhadh | -
acetyl-CoA C-acyltransferase (n-C6:0) | CoA + 3-oxohexanoyl-coa → acetyl-coa + butanoyl-coa | peroxisome | - | LOC100754813 or LOC100753943 | -
Butanoyl-CoA:oxygen 2-oxidoreductase | o2 + butanoyl-coa → hydrogen peroxide + crotonoyl-coa | peroxisome | - | Acox1 | -
Beta oxidation of fatty acid | l-carnitine + 5-octenoyl coenzyme a → CoA + c8:1fatty acyl-carnitine, derived from c18:3 | peroxisome | - | Crat or Crot | -
Beta oxidation of fatty acid | c8:1fatty acyl-carnitine, derived from c18:3 [peroxisome] → c8:1fatty acyl-carnitine, derived from c18:3 [cytosol] | several | - | - | -
Beta oxidation of fatty acid | c8:1fatty acyl-carnitine, derived from c18:3 [cytosol] → c8:1fatty acyl-carnitine, derived from c18:3 [mitochondrion] | several | - | Slc25a20 | -
C8:1 (from C18:3) transport into the mitochondria | CoA + c8:1fatty acyl-carnitine, derived from c18:3 → l-carnitine + 5-octenoyl coenzyme a | mitochondrion | - | Cpt2 | -
Carnitine O-Acetyltransferase | CoA + tetradecanoylcarnitine ⇌ l-carnitine + tetradecanoyl-coa (n-c14:0coa) | mitochondrion | - | Crat or Cpt2 | -
Transport of 11-Octadecenoyl Carnitine into the Mitochondrial Matrix | CoA + 11-octadecenoyl carnitine ⇌ l-carnitine + cis-vaccenoyl CoA | mitochondrion | - | Cpt2 | -
Palmitoyl-CoA:L-carnitine O-palmitoyltransferase Fatty acid metabolism EC:2.3.1.21 | l-carnitine + palmitoyl-coa (n-c16:0coa) ⇌ CoA + L-Palmitoylcarnitine | mitochondrion | 2.3.1.21 | Cpt1a and Cpt2 | -
C160 transport into the mitochondria | CoA + L-Palmitoylcarnitine → l-carnitine + palmitoyl-coa (n-c16:0coa) | mitochondrion | 2.3.1.21 | Cpt2 | -
Palmitoyl Coenzyme A:L-Carnitine O-Palmitoyltransferase | 2 H+ + l-carnitine + hexadec-2-enoyl-CoA ⇌ CoA + L-Palmitoylcarnitine | mitochondrion | - | Cpt1a or Cpt2 | -
Fatty Acid Beta Oxidation (C16->C16Oh), Mitochondrial | h2o + FAD + palmitoyl-coa (n-c16:0coa) → FADH2 + 3-hydroxyhexadecanoylcoa | mitochondrion | - | Acadvl and Hadha | -
(S)-3-Hydroxyhexadecanoyl-CoA:NAD+ oxidoreductase Fatty acid elongation in mitochondria / Fatty acid metabolism EC:1.1.1.211 EC:1.1.1.35 | NAD+ + 3-hydroxyhexadecanoylcoa → H+ + NADH + 3-oxohexadecanoyl-coa | mitochondrion | - | Hadha or Ehhadh or Hadh | -
myristoyl-CoA:acetylCoA C-myristoyltransferase Fatty acid elongation in mitochondria / Fatty acid metabolism EC:2.3.1.16 | CoA + 3-oxohexadecanoyl-coa → acetyl-coa + tetradecanoyl-coa (n-c14:0coa) | mitochondrion | - | Hadhb or Scp2 | -
acyl-CoA dehydrogenase (n-C14:0) | FAD + tetradecanoyl-coa (n-c14:0coa) → FADH2 + (2e)-tetradecenoyl coenzyme a | mitochondrion | - | Acadm or Acadl or Acadvl or Acad9 | -
3-hydroxyacyl-CoA dehydratase (n-C14:0) | h2o + (2e)-tetradecenoyl coenzyme a ⇌ (s)-3-hydroxytetradecanoyl-coa | mitochondrion | - | Hadha | -
3-hydroxyacyl-CoA dehydrogenase (n-C14:0) | NAD+ + (s)-3-hydroxytetradecanoyl-coa → H+ + NADH + 3-oxotetradecanoyl-coa | mitochondrion | - | Hadha or Ehhadh or Hadh or Hsd17b10 or Hadhb | -
acetyl-CoA C-acyltransferase (n-C14:0) | CoA + 3-oxotetradecanoyl-coa → acetyl-coa + dodecanoyl-coa (n-c12:0coa) | mitochondrion | - | Acaa2 or Hadhb or Scp2 | -
acyl-CoA dehydrogenase (n-C12:0) | FAD + dodecanoyl-coa (n-c12:0coa) → FADH2 + trans-dodec-2-enoyl-coa | mitochondrion | - | Acadm or Acadl or Acadvl | -
3-hydroxyacyl-CoA dehydratase (n-C12:0) | h2o + trans-dodec-2-enoyl-coa ⇌ (s)-3-hydroxydodecanoyl-coa | mitochondrion | - | Hadha | -
3-hydroxyacyl-CoA dehydrogenase (n-C12:0) | NAD+ + (s)-3-hydroxydodecanoyl-coa → H+ + NADH + 3-oxododecanoyl-coa | mitochondrion | - | Hadha or Ehhadh or Hadh or Hsd17b10 or Hadhb | -
acetyl-CoA C-acyltransferase (n-C12:0) | CoA + 3-oxododecanoyl-coa → acetyl-coa + decanoyl-coa (n-c10:0coa) | mitochondrion | - | Acaa2 or Hadhb | -
mitochondrial acyl-CoA thioesterase (C10:0) | h2o + decanoyl-coa (n-c10:0coa) → CoA + H+ + decanoate (n-c10:0) | mitochondrion | - | Acot7 or Them4 or Acot13 | -
fatty-acid--CoA ligase (n-C10:0), mitochondrial | CoA + atp c10h12n5o13p3 + decanoate (n-c10:0) → amp c10h12n5o7p + diphosphate + decanoyl-coa (n-c10:0coa) | mitochondrion | - | LOC100767739 or LOC100755056 or Acsm3 or LOC100767354 or LOC100755162 | -
acyl-CoA dehydrogenase (n-C10:0) | FAD + decanoyl-coa (n-c10:0coa) → FADH2 + trans-dec-2-enoyl-coa | mitochondrion | - | Acadm or Acadl or Acadvl | -
dodecenoyl-Coenzyme A delta isomerase | trans-dodec-2-enoyl-coa ⇌ 3Z-dodecenoyl-CoA | mitochondrion | - | Eci1 or LOC100773350 or Eci2 | -
Beta oxidation fatty acid | h2o + CoA + NAD+ + 3Z-dodecenoyl-CoA → acetyl-coa + H+ + NADH + decanoyl-coa (n-c10:0coa) | mitochondrion | - | (Eci1 or LOC100773350 or Eci2) and Hadha and Hadhb | -
trans-Dodec-2-enoyl-CoA reductase Fatty acid elongation in mitochondria EC:1.3.1.38 | NADP+ + dodecanoyl-coa (n-c12:0coa) ⇌ H+ + NADPH + trans-dodec-2-enoyl-coa | mitochondrion | - | Pecr or Mecr | -
trans-Tetradec-2-enoyl-CoA reductase Fatty acid elongation in mitochondria EC:1.3.1.38 | NADP+ + tetradecanoyl-coa (n-c14:0coa) ⇌ H+ + NADPH + (2e)-tetradecenoyl coenzyme a | mitochondrion | - | Pecr or Mecr | -
(S)-3-Hydroxytetradecanoyl-CoA hydro-lyase Fatty acid elongation in mitochondria / Fatty acid metabolism EC:4.2.1.17 | h2o + (2e)-tetradecenoyl coenzyme a → (s)-3-hydroxytetradecanoyl-coa | mitochondrion | - | Hadha or Echs1 or Ehhadh | -
Beta oxidation of long chain fatty acid | h2o + CoA + NAD+ + FAD + tetradecanoyl-coa (n-c14:0coa) → acetyl-coa + H+ + NADH + FADH2 + dodecanoyl-coa (n-c12:0coa) | mitochondrion | - | Acadl and (Echs1 or Hadh or Hadha) and (Acaa2 or Hadhb) | -
Medium-Chain Acyl Coenzyme A Dehydrogenase | FAD + tetradecanoyl-coa (n-c14:0coa) → FADH2 + (2e)-tetradecenoyl coenzyme a | mitochondrion | - | Acadvl or Acadl or Acadm or Acad9 | -
acyl-CoA dehydrogenase (n-C16:0) | FAD + palmitoyl-coa (n-c16:0coa) → FADH2 + trans-hexadec-2-enoyl-coa | mitochondrion | - | Acadm or Acadl or Acadvl or Acad9 | -
3-hydroxyacyl-CoA dehydratase (n-C16:0) | h2o + trans-hexadec-2-enoyl-coa ⇌ (s)-3-hydroxyhexadecanoyl-coa | mitochondrion | - | Hadha | -
3-hydroxyacyl-CoA dehydrogenase (n-C16:0) | NAD+ + (s)-3-hydroxyhexadecanoyl-coa → H+ + NADH + 3-oxohexadecanoyl-coa | mitochondrion | - | Hsd17b10 or Hadha or Hadh | -
Beta Oxidation Fatty Acid | 4 h2o + 4 CoA + 4 NAD+ + 3 FAD + trans-hexadec-2-enoyl-coa → 4 acetyl-coa + 4 H+ + 4 NADH + 3 FADH2 + octanoyl-coa (n-c8:0coa) | mitochondrion | - | Acadm or Acads | -
Trans-Hexadec-2-Enoyl Coenzyme A Reductase | NADP+ + palmitoyl-coa (n-c16:0coa) ⇌ H+ + NADPH + trans-hexadec-2-enoyl-coa | mitochondrion | - | Pecr or Mecr | -
Palmitoyl Coenzyme A:Oxygen 2-Oxidoreductase | FAD + palmitoyl-coa (n-c16:0coa) → FADH2 + trans-hexadec-2-enoyl-coa | mitochondrion | - | Acadvl or Acadl or Acadm | -
acyl-CoA dehydrogenase (n-c18:1(n-7)) | FAD + cis-vaccenoyl CoA → FADH2 + (2E,9Z)-octadecadienoyl-CoA(4-) | mitochondrion | - | Acadm or Acadl or Acadvl or Acad9 | -
Enoyl Coenzyme A Hydratase | h2o + (2E,9Z)-octadecadienoyl-CoA(4-) → (s)-3-hydroxy-11-cis-octadecenoyl coenzyme a | mitochondrion | - | Hadha or Echs1 | -
3-Hydroxyacyl Coenzyme A Dehydrogenase | NAD+ + (s)-3-hydroxy-11-cis-octadecenoyl coenzyme a → H+ + NADH + (11Z)-3-oxooctadecenoyl-CoA | mitochondrion | - | Hsd17b10 or Hadha or Hadh | -
Acetyl Coenzyme A C-Acyltransferase | CoA + (11Z)-3-oxooctadecenoyl-CoA → acetyl-coa + hexadec-2-enoyl-CoA | mitochondrion | - | Hadha or Hadhb or Acaa2 | -
acyl-CoA dehydrogenase (n-9,C16:1) | FAD + hexadec-2-enoyl-CoA ⇌ FADH2 + trans,cis-hexadeca-2,9-dienoyl coenzyme a | mitochondrion | - | Acadm or Acadl or Acadvl or Acad9 | -
3-hydroxyacyl-CoA dehydratase (n-9,C16:1) | h2o + trans,cis-hexadeca-2,9-dienoyl coenzyme a ⇌ (S)-3-hydroxy-(9Z)-hexadecenoyl-CoA | mitochondrion | - | Echs1 or Hadha or Ehhadh | -
3-hydroxyacyl-CoA dehydrogenase (n-9,C16:1) | NAD+ + (S)-3-hydroxy-(9Z)-hexadecenoyl-CoA ⇌ H+ + NADH + 3-ketopalmitoleoyl-CoA | mitochondrion | - | Hadha or Ehhadh or Hadh or Hsd17b10 or Hadhb | -
mitochondrial acyl-CoA thioesterase (C16:1) | h2o + hexadec-2-enoyl-CoA → CoA + H+ + hexadecenoate (n-c16:1) | mitochondrion | - | Acot7 or Acot9 or Acot13 or Them4 or Them5 or Acot11 | -
Long-Chain-Fatty-Acid- Coenzyme A Ligase | CoA + atp c10h12n5o13p3 + hexadecenoate (n-c16:1) → amp c10h12n5o7p + diphosphate + hexadec-2-enoyl-CoA | mitochondrion | - | Acsl3 | -
Beta oxidation fatty acid | h2o + CoA + NAD+ + hexadec-2-enoyl-CoA → acetyl-coa + H+ + NADH + tetradecanoyl-coa (n-c14:0coa) | mitochondrion | - | Hadha and Hadhb | -
3-hydroxyacyl-CoA dehydratase (n-c18:1(n-7)) | h2o + (2E,9Z)-octadecadienoyl-CoA(4-) ⇌ (S)-3-hyroxy-(9Z)-octadecenoyl-CoA | mitochondrion | - | Hadha or Echs1 or Ehhadh | -
3-hydroxyacyl-CoA dehydrogenase (n-c18:1(n-7)) | NAD+ + (S)-3-hyroxy-(9Z)-octadecenoyl-CoA → H+ + NADH + 3-oxo-(9Z)-octadecenoyl-CoA | mitochondrion | - | Hadha or Ehhadh or Hadh or Hsd17b10 or Hadhb | -
acetyl-CoA C-acyltransferase (n-9,C18:1) | CoA + 3-oxo-(9Z)-octadecenoyl-CoA → acetyl-coa + 7z-hexadecenoyl coenzyme a | mitochondrion | - | Acaa2 or Hadhb | -
Beta oxidation fatty acid | h2o + CoA + NAD+ + FAD + 7z-hexadecenoyl coenzyme a → acetyl-coa + H+ + NADH + FADH2 + (5Z)-tetradecenoyl-CoA(4-) | mitochondrion | - | (Acadvl or Acadl) and Hadha and Hadhb | -
acyl-CoA dehydrogenase (n-5,C14:1) | FAD + (5Z)-tetradecenoyl-CoA(4-) → FADH2 + trans,cis-myristo-2,5-dienoyl coenzyme a | mitochondrion | - | Acadm or Acadl or Acadvl or Acad9 | -
3-hydroxyacyl-CoA dehydratase (n-5,C14:1) | h2o + trans,cis-myristo-2,5-dienoyl coenzyme a ⇌ (3S,5Z)-3-hydroxytetradec-5-enoyl-CoA(4-) | mitochondrion | - | Hadha | -
3-hydroxyacyl-CoA dehydrogenase (n-5,C14:1) | NAD+ + (3S,5Z)-3-hydroxytetradec-5-enoyl-CoA(4-) → H+ + NADH + 3-oxomyrist-5-enoyl coenzyme a | mitochondrion | - | Hadha | -
acetyl-CoA C-acyltransferase (n-5,C14:1) | CoA + 3-oxomyrist-5-enoyl coenzyme a → acetyl-coa + 3Z-dodecenoyl-CoA | mitochondrion | - | Acaa2 or Hadhb | -
acyl-CoA dehydrogenase (n-7,C16:1) | FAD + 7z-hexadecenoyl coenzyme a → FADH2 + trans,cis-hexadeca-2,7-dienoyl coenzyme a | mitochondrion | - | Acadl or Acadvl or Acad9 | -
3-hydroxyacyl-CoA dehydratase (n-7,C16:1) | h2o + trans,cis-hexadeca-2,7-dienoyl coenzyme a ⇌ (s)-3-hydroxy-7-hexadecenoyl coenzyme a | mitochondrion | - | Hadha | -
3-hydroxyacyl-CoA dehydrogenase (n-7,C16:1) | NAD+ + (s)-3-hydroxy-7-hexadecenoyl coenzyme a → H+ + NADH + (7Z)-3-oxohexadecenoyl-CoA(4-) | mitochondrion | - | Hadha | -
acetyl-CoA C-acyltransferase (n-7,C16:1) | CoA + (7Z)-3-oxohexadecenoyl-CoA(4-) → acetyl-coa + (5Z)-tetradecenoyl-CoA(4-) | mitochondrion | - | Acaa2 or Hadhb | -
acetyl-CoA C-acyltransferase (n-c18:1(n-7)) | CoA + 3-oxo-(9Z)-octadecenoyl-CoA → acetyl-coa + hexadec-2-enoyl-CoA | mitochondrion | - | Acaa2 or Hadhb or Scp2 | -
acyl-coenzyme A thioesterase (n-C18:1CoA) | h2o + cis-vaccenoyl CoA → CoA + H+ + trans-vaccenate | mitochondrion | - | Acot7 or Acot11 or Acot13 or Them4 or Them5 | -
Beta oxidation fatty acid | h2o + CoA + NAD+ + FAD + cis-vaccenoyl CoA → acetyl-coa + H+ + NADH + FADH2 + 9e-hexadecenoyl coenzyme a | mitochondrion | - | (Acadl or Acadvl) and Hadha and Hadhb | -
Beta oxidation fatty acid | h2o + CoA + NAD+ + FAD + 9e-hexadecenoyl coenzyme a → acetyl-coa + H+ + NADH + FADH2 + cis-7-tetradecenoyl-CoA | mitochondrion | - | (Acadvl or Acadl) and Hadha and Hadhb | -
Fatty Acid Beta Oxidation (C18:1->C16:1), Mitochondrial | h2o + CoA + NAD+ + FAD + cis-vaccenoyl CoA → acetyl-coa + H+ + NADH + FADH2 + hexadec-2-enoyl-CoA | mitochondrion | - | (Acadl or Acadvl) and Hadha and Hadhb | -
Fatty Acid Beta Oxidation (C8:1->C6:1), Peroxisomal | h2o + o2 + CoA + NAD+ + 5-octenoyl coenzyme a → hydrogen peroxide + H+ + acetyl-coa + NADH + 3-hexenoyl coenzyme a | peroxisome | - | Acox1 and Ehhadh and Hsd17b4 and LOC100754813 | -
Isomerization (C12:3), Peroxisomal | cis,cis,cis-3,6,9-dodecatrienoyl-coa → (2e,6z,9z)-dodecatrienoyl-coa | peroxisome | - | Ehhadh or Eci2 | -
3-hydroxyacyl-CoA dehydratase (n-3,C12:3) | h2o + (2e,6z,9z)-dodecatrienoyl-coa ⇌ (S)-3-hydroxy-(6Z,9Z)-dodecadienoyl-CoA | peroxisome | - | Hsd17b4 or Ehhadh | -
3-hydroxyacyl-CoA dehydrogenase (n-3,C12:3) | NAD+ + (S)-3-hydroxy-(6Z,9Z)-dodecadienoyl-CoA → H+ + NADH + (S)-3-hydroxy-(6Z,9Z)-dodecadienoyl-CoA | peroxisome | - | Hsd17b4 or Ehhadh | -
acetyl-CoA C-acyltransferase (n-3,C12:3) | CoA + (S)-3-hydroxy-(6Z,9Z)-dodecadienoyl-CoA → acetyl-coa + (4z,7z)-decadienoyl-coa | peroxisome | - | LOC100754813 or LOC100753943 | -
Fatty Acid Beta Oxidation (C12:3->C10:2), Peroxisomal | h2o + CoA + NAD+ + (2e,6z,9z)-dodecatrienoyl-coa → H+ + acetyl-coa + NADH + (4z,7z)-decadienoyl-coa | peroxisome | - | (Hsd17b4 or Ehhadh) and (Scp2 or LOC100753943 or LOC100754813) | -
acetyl-CoA C-acyltransferase (n-6,C18:3) | CoA + 3-oxo-(6Z,9Z,12Z,15Z)-ocatadecatetraenoyl-CoA → acetyl-coa + 4z,7z,10z-hexadecatrienoyl coenzyme a | peroxisome | - | LOC100754813 or LOC100753943 or Scp2 | -

Subsystem: FATTY ACID METABOLISM